Cardiolipin Biosynthesis CL(a-13:0/a-15:0/18:2(9Z,11Z)/i-16:0)[rac] (SMP0359500)

Organism: Homo sapiens
Category: Metabolite Pathway / Metabolic

Summary:
Cardiolipin (CL) is an important component of the inner mitochondrial membrane where it constitutes about 20% of the total lipid composition. It is essential for the optimal function of numerous enzymes that are involved in mitochondrial energy metabolism (Wikipedia). Cardiolipin biosynthesis occurs mainly in the mitochondria, but there also exists an alternative synthesis route for CDP-diacylglycerol that takes place in the endoplasmic reticulum. This second route may supplement this pathway. All membrane-localized enzymes are coloured dark green in the image. First, dihydroxyacetone phosphate (or glycerone phosphate) from glycolysis is used by the cytosolic enzyme glycerol-3-phosphate dehydrogenase [NAD(+)] to synthesize sn-glycerol 3-phosphate. Second, the mitochondrial outer membrane enzyme glycerol-3-phosphate acyltransferase esterifies an acyl-group to the sn-1 position of sn-glycerol 3-phosphate to form 1-acyl-sn-glycerol 3-phosphate (lysophosphatidic acid or LPA). Third, the enzyme 1-acyl-sn-glycerol-3-phosphate acyltransferase converts LPA into phosphatidic acid (PA or 1,2-diacyl-sn-glycerol 3-phosphate) by esterifying an acyl-group to the sn-2 position of the glycerol backbone. PA is then transferred to the inner mitochondrial membrane to continue cardiolipin synthesis. Fourth, magnesium-dependent phosphatidate cytidylyltransferase catalyzes the conversion of PA into CDP-diacylglycerol. Fifth, CDP-diacylglycerol--glycerol-3-phosphate 3-phosphatidyltransferase synthesizes phosphatidylglycerophosphate (PGP). Sixth, phosphatidylglycerophosphatase and protein-tyrosine phosphatase dephosphorylates PGP to form phosphatidylglycerol (PG). Last, cardiolipin synthase catalyzes the synthesis of cardiolipin by transferring a phosphatidyl group from a second CDP-diacylglycerol to PG. It requires a divalent metal cation cofactor.

Reactions among these elements:
1. Dihydroxyacetone phosphate + NADH => Glycerol 3-phosphate + NAD; catalysed by Glycerol-3-phosphate dehydrogenase [NAD(+)], cytoplasmic (GPD1)
2. Anteisotridecanoyl-CoA + Glycerol 3-phosphate => Coenzyme A + LysoPA(a-13:0/0:0); catalysed by Glycerol-3-phosphate acyltransferase (GPAM)
3. LysoPA(a-13:0/0:0) + Anteisopentadecanoyl-CoA => PA(a-13:0/a-15:0) + Coenzyme A; catalysed by 1-Acyl-sn-glycerol-3-phosphate acyltransferase epsilon (AGPAT5)
4. Cytidine triphosphate + PA(a-13:0/a-15:0) => Pyrophosphate + CDP-DG(a-13:0/a-15:0); catalysed by Phosphatidate cytidylyltransferase 2 (CDS2)
5. CDP-DG(a-13:0/a-15:0) + Glycerol 3-phosphate => PGP(a-13:0/a-15:0) + Cytidine monophosphate; catalysed by CDP-diacylglycerol--glycerol-3-phosphate 3-phosphatidyltransferase, mitochondrial (PGS1)

Proteins:
Glycerol-3-phosphate dehydrogenase [NAD(+)], cytoplasmic (GPD1, P21695); 1-Acyl-sn-glycerol-3-phosphate acyltransferase epsilon (AGPAT5, Q9NUQ2); Phosphatidate cytidylyltransferase 2 (CDS2, O95674); CDP-diacylglycerol--glycerol-3-phosphate 3-phosphatidyltransferase, mitochondrial (PGS1, Q32NB8); Phosphatidylglycerophosphatase and protein-tyrosine phosphatase 1 (PTPMT1, Q8WUK0); Cardiolipin synthase (CRLS1, Q9UJA2); Glycerol-3-phosphate acyltransferase

Genes in the diagram:
GPAM

Metabolites:
Anteisopentadecanoyl-CoA; Anteisotridecanoyl-CoA; CDP-DG(18:2(9Z,11Z)/i-16:0); CDP-DG(a-13:0/a-15:0); Coenzyme A; Cytidine monophosphate; Cytidine triphosphate; Dihydroxyacetone phosphate; Glycerol 3-phosphate; Hydrogen Ion; LysoPA(a-13:0/0:0); NAD; NADH; PA(a-13:0/a-15:0); PG(16:0/16:0); PGP(a-13:0/a-15:0); Phosphate; Pyrophosphate; Water

References:
PMID 16678169, PMID 21173190, PMID 22409430, PMID 16460752, PMID 24549054, PMID 7772607, PMID 14702039, PMID 17974005